One subsystem of bin18.mdl (vicru93/Community-scale-metabolic-modelling-in-AD), a genome-scale metabolic model of an organism or community that the file does not name: 4 reactions and 1 gene.
The model file names no subsystems; reactions are grouped by the subsystem or pathway that their identifiers have in BiGG, VMH, KEGG or MetaCyc, so a group may be only a fragment of its pathway.

1. GTP 7,8-8,9-dihydrolase, EC 3.5.4.16
   H2O + GTP → Formate + H+ + 7,8-Dihydroneopterin 3'-triphosphate  (cytosol)
   Genes: bin18_SPAdes_re-assembly_contigs.fa_assembly.RAST.CDS.774

2. 1,4-dihydroxy-2-naphthoate octaprenyltransferase, EC 2.5.1.74
   1-4-Dihydroxy-2-naphthoate + Farnesylfarnesylgeraniol → CO2 + PPi + 2-Demethylmenaquinol 8  (cytosol)

3. 5-demethylubiquinone-8 methyltransferase, EC 2.1.1.64
   2-Octaprenyl-3-methyl-5-hydroxy-6-methoxy-1,4-benzoquinol + S-Adenosyl-L-methionine → S-Adenosyl-homocysteine + H+ + Ubiquinol-8  (cytosol)

4. 2-Octaprenyl-6-methoxy-benzoquinol methylase, EC 2.1.1.201
   S-Adenosyl-L-methionine + 2-Octaprenyl-6-methoxy-1,4-benzoquinol → S-Adenosyl-homocysteine + H+ + 2-Octaprenyl3-methyl-6-methoxy- 1,4-benzoquinol  (cytosol)

Subsystem: superpathway of chorismate metabolism